Pathway: Biosynthesis of nucleotide sugars - Flavobacterium psychrophilum Z2
KEGG pathway fpsz01250
Organism: Flavobacterium psychrophilum Z2 (Prokaryotes > Bacteria > Bacteroidota > Flavobacterium)
The steps and any description are KEGG's general ones. This genome's genes are matched to them by orthology.
Class: Pathway map

## CMP-KDO biosynthesis, ribulose-5P => CMP-KDO (module M00063, complete in this genome)
1) D-Ribulose 5-phosphate => D-Arabinose 5-phosphate. D-Arabinose 5-phosphate <=> D-Ribulose 5-phosphate (R01530, EC 5.3.1.13). Catalysed by arabinose-5-phosphate isomerase: AMR72_13985.
2) D-Arabinose 5-phosphate => 3-Deoxy-D-manno-octulosonate 8-phosphate. 3-Deoxy-D-manno-octulosonate 8-phosphate + Orthophosphate <=> Phosphoenolpyruvate + D-Arabinose 5-phosphate + H2O (R03254, EC 2.5.1.55). Catalysed by 2-dehydro-3-deoxyphosphooctonate aldolase (KDO 8-P synthase): AMR72_17650.
3) 3-Deoxy-D-manno-octulosonate 8-phosphate => 3-Deoxy-D-manno-octulosonate. 3-Deoxy-D-manno-octulosonate 8-phosphate + H2O <=> 3-Deoxy-D-manno-octulosonate + Orthophosphate (R03350, EC 3.1.3.45). Catalysed by 3-deoxy-D-manno-octulosonate 8-phosphate phosphatase (KDO 8-P phosphatase): AMR72_01395.
4) 3-Deoxy-D-manno-octulosonate => CMP-3-deoxy-D-manno-octulosonate. CTP + 3-Deoxy-D-manno-octulosonate <=> Diphosphate + CMP-3-deoxy-D-manno-octulosonate (R03351, EC 2.7.7.38). Catalysed by 3-deoxy-manno-octulosonate cytidylyltransferase (CMP-KDO synthetase): AMR72_00925.

## dTDP-L-Rha biosynthesis, Glc-1P => dTDP-L-Rha (module M00793, complete in this genome)
1) D-Glucose 1-phosphate => dTDP-glucose. dTTP + D-Glucose 1-phosphate <=> Diphosphate + dTDP-glucose (R02328, EC 2.7.7.24). Catalysed by glucose-1-phosphate thymidylyltransferase: AMR72_09920, AMR72_13855.
2) dTDP-glucose => dTDP-4-oxo-6-deoxy-D-glucose. dTDP-glucose <=> dTDP-4-oxo-6-deoxy-D-glucose + H2O (R06513, EC 4.2.1.46). Catalysed by dTDP-glucose 4,6-dehydratase: AMR72_10060, AMR72_13840.
3) dTDP-4-oxo-6-deoxy-D-glucose <=> dTDP-4-dehydro-beta-L-rhamnose (R06514, EC 5.1.3.13). Catalysed by dTDP-4-dehydrorhamnose 3,5-epimerase: AMR72_13845.
4) dTDP-4-dehydro-beta-L-rhamnose => dTDP-L-rhamnose. dTDP-L-rhamnose + NADP+ <=> dTDP-4-dehydro-beta-L-rhamnose + NADPH + H+ (R02777, EC 1.1.1.133). Catalysed by dTDP-4-dehydrorhamnose reductase: AMR72_13850.

## UDP-GalNAcA biosynthesis, UDP-GlcNAc => UDP-GalNAcA (module M01036, complete in this genome)
1) UDP-N-acetyl-alpha-D-glucosamine => UDP-N-acetyl-2-amino-2-deoxy-D-glucuronate. UDP-N-acetyl-alpha-D-glucosamine + 2 NAD+ + H2O <=> UDP-N-acetyl-2-amino-2-deoxy-D-glucuronate + 2 NADH + 2 H+ (R00421, EC 1.1.1.136). Catalysed by UDP-N-acetyl-D-glucosamine/UDP-N-acetyl-D-galactosamine dehydrogenase: AMR72_13830.
2) UDP-N-acetyl-2-amino-2-deoxy-D-glucuronate <=> UDP-N-acetyl-D-galactosaminuronic acid (R08706, EC 5.1.3.45). Catalysed by UDP-N-acetylglucosamine/UDP-N-acetyl-alpha-D-glucosaminouronate 4-epimerase: AMR72_13825.
3) From the substrate of step 1: UDP-N-acetyl-alpha-D-glucosamine <=> UDP-N-acetyl-D-galactosamine (R00418, EC 5.1.3.7). Catalysed by UDP-N-acetylglucosamine/UDP-N-acetyl-alpha-D-glucosaminouronate 4-epimerase: AMR72_13825.
4) UDP-N-acetyl-D-galactosamine => UDP-N-acetyl-D-galactosaminuronic acid. UDP-N-acetyl-D-galactosamine + 2 NAD+ + H2O <=> UDP-N-acetyl-D-galactosaminuronic acid + 2 NADH + 2 H+ (R06894, EC 1.1.1.-). Catalysed by UDP-N-acetyl-D-glucosamine/UDP-N-acetyl-D-galactosamine dehydrogenase: AMR72_13830.

## GDP-Man biosynthesis, Fru-6P => GDP-Man (module M01000, complete in this genome)
1) D-Fructose 6-phosphate <=> D-Mannose 6-phosphate. D-Mannose 6-phosphate <=> D-Fructose 6-phosphate (R00772, EC 5.3.1.8). Catalysed by mannose-6-phosphate isomerase: AMR72_14095.
2) D-Mannose 6-phosphate <=> D-Mannose 1-phosphate (R01818, EC 5.4.2.8). Catalysed by phosphomannomutase: AMR72_16685.
3) D-Mannose 1-phosphate => GDP-mannose. GTP + D-Mannose 1-phosphate <=> Diphosphate + GDP-mannose (R00885, EC 2.7.7.13). Catalysed by mannose-1-phosphate guanylyltransferase: AMR72_13270.

## UDP-Gal biosynthesis, Gal => UDP-Gal (module M00554, complete in this genome)
1) alpha-D-Galactose => alpha-D-Galactose 1-phosphate. ATP + alpha-D-Galactose <=> ADP + alpha-D-Galactose 1-phosphate (R01092, EC 2.7.1.6). Catalysed by galactokinase: AMR72_08405.
2) alpha-D-Galactose 1-phosphate => UDP-alpha-D-galactose. UDP-glucose + alpha-D-Galactose 1-phosphate <=> D-Glucose 1-phosphate + UDP-alpha-D-galactose (R00955, EC 2.7.7.12). Catalysed by UDPglucose--hexose-1-phosphate uridylyltransferase: AMR72_08400.

## UDP-ManNAcA biosynthesis, UDP-GlcNAc => UDP-ManNAcA (module M01014, complete in this genome)
1) UDP-N-acetyl-alpha-D-glucosamine <=> UDP-N-acetyl-D-mannosamine (R00420, EC 5.1.3.14). Catalysed by UDP-N-acetylglucosamine 2-epimerase (non-hydrolysing): AMR72_13865.
2) UDP-N-acetyl-D-mannosamine => UDP-N-acetyl-D-mannosaminouronate. UDP-N-acetyl-D-mannosamine + 2 NAD+ + H2O <=> UDP-N-acetyl-D-mannosaminouronate + 2 NADH + 2 H+ (R03317, EC 1.1.1.336). Catalysed by UDP-N-acetyl-D-mannosaminuronic acid dehydrogenase: AMR72_13870.

## UDP-Galf biosynthesis, UDP-Glc => UDP-Galf (module M01004, complete in this genome)
1) UDP-glucose <=> UDP-alpha-D-galactose (R00291, EC 5.1.3.2). Catalysed by UDP-glucose 4-epimerase: AMR72_12510.
2) UDP-alpha-D-galactose <=> UDP-alpha-D-galactofuranose (R00505, EC 5.4.99.9). Catalysed by UDP-galactopyranose mutase: AMR72_02550.

## UDP-MurNAc biosynthesis, Fru-6P => UDP-MurNAc (module M00995, partly present)
1) D-Fructose 6-phosphate => D-Glucosamine 6-phosphate. L-Glutamine + D-Fructose 6-phosphate <=> L-Glutamate + D-Glucosamine 6-phosphate (R00768, EC 2.6.1.16). Catalysed by glutamine---fructose-6-phosphate transaminase (isomerizing): AMR72_09200.
2) D-Glucosamine 6-phosphate => alpha-D-Glucosamine 1-phosphate. Reaction R02060. No gene is listed for this step.
3) alpha-D-Glucosamine 1-phosphate => N-Acetyl-alpha-D-glucosamine 1-phosphate. Reaction R05332. No gene is listed for this step.
4) N-Acetyl-alpha-D-glucosamine 1-phosphate => UDP-N-acetyl-alpha-D-glucosamine. Reaction R00416. No gene is listed for this step.
5) UDP-N-acetyl-alpha-D-glucosamine => UDP-N-acetyl-3-(1-carboxyvinyl)-D-glucosamine. Phosphoenolpyruvate + UDP-N-acetyl-alpha-D-glucosamine <=> UDP-N-acetyl-3-(1-carboxyvinyl)-D-glucosamine + Orthophosphate (R00660, EC 2.5.1.7). Catalysed by UDP-N-acetylglucosamine 1-carboxyvinyltransferase: AMR72_05700.
6) UDP-N-acetyl-3-(1-carboxyvinyl)-D-glucosamine => UDP-N-acetylmuramate. UDP-N-acetylmuramate + NAD+ <=> UDP-N-acetyl-3-(1-carboxyvinyl)-D-glucosamine + NADH + H+ (R03191, EC 1.3.1.98). Catalysed by UDP-N-acetylmuramate dehydrogenase: AMR72_14400. Alternatively: UDP-N-acetylmuramate + NADP+ <=> UDP-N-acetyl-3-(1-carboxyvinyl)-D-glucosamine + NADPH + H+ (R03192, EC 1.3.1.98). Catalysed by UDP-N-acetylmuramate dehydrogenase: AMR72_14400.

## Further reactions
* UDP-2-acetamido-2-deoxy-alpha-D-ribo-hex-3-uluronate => UDP-2-acetamido-3-amino-2,3-dideoxy-alpha-D-glucuronate. UDP-2-acetamido-2-deoxy-alpha-D-ribo-hex-3-uluronate + L-Glutamate <=> UDP-2-acetamido-3-amino-2,3-dideoxy-alpha-D-glucuronate + 2-Oxoglutarate (R10141, EC 2.6.1.98). Catalysed by UDP-2-acetamido-2-deoxy-ribo-hexuluronate aminotransferase: AMR72_12515.
* 1,6-Anhydro-N-acetyl-beta-muramate => N-Acetylmuramic acid 6-phosphate. ATP + 1,6-Anhydro-N-acetyl-beta-muramate + H2O <=> ADP + N-Acetylmuramic acid 6-phosphate (R12755, EC 2.7.1.170). Catalysed by anhydro-N-acetylmuramic acid kinase: AMR72_13055.
* alpha-D-Glucose 6-phosphate => D-Glucose 1-phosphate. D-Glucose 1-phosphate <=> alpha-D-Glucose 6-phosphate (R00959, EC 5.4.2.2). Catalysed by phosphoglucomutase: AMR72_05530.
* UDP-glucose => UDP-glucuronate. UDP-glucose + H2O + 2 NAD+ <=> UDP-glucuronate + 2 NADH + 2 H+ (R00286, EC 1.1.1.22). Catalysed by UDPglucose 6-dehydrogenase: AMR72_13835.
* alpha-D-Glucose 6-phosphate <=> D-Fructose 6-phosphate (R13199, EC 5.3.1.9). Catalysed by glucose-6-phosphate isomerase: pgi (AMR72_11015).
* UDP-L-arabinose <=> UDP-L-arabinofuranose (R09009, EC 5.4.99.9). Catalysed by UDP-galactopyranose mutase: AMR72_02550.
* D-Fructose => D-Fructose 6-phosphate. ATP + D-Fructose <=> ADP + D-Fructose 6-phosphate (R00760, EC 2.7.1.4). Catalysed by fructokinase: AMR72_17845.

## Modules complete in this genome
* CMP-KDO biosynthesis, ribulose-5P => CMP-KDO (M00063)
* UDP-Gal biosynthesis, Gal => UDP-Gal (M00554)
* dTDP-L-Rha biosynthesis, Glc-1P => dTDP-L-Rha (M00793)
* UDP-GalNAcA biosynthesis, UDP-GlcNAc => UDP-GalNAcA (M01036)
* UDP-ManNAcA biosynthesis, UDP-GlcNAc => UDP-ManNAcA (M01014)
* UDP-Galf biosynthesis, UDP-Glc => UDP-Galf (M01004)
* GDP-Man biosynthesis, Fru-6P => GDP-Man (M01000)
